One subsystem of Path2Models BMID000000141703, a genome-scale metabolic model of Rickettsia prowazekii str. Katsinyian: 1 reaction and 1 gene.
The model assigns no subsystems; reactions are grouped by the KEGG pathway of their KEGG reaction, so a group may be only a fragment of its pathway. Arrows are two-way because the pipeline did not curate directions.

- Dimethylallyl diphosphate + polynucleotide <=> diphosphate(3-) + tRNA containing 6-isopentenyladenosine in the intracellular. delta2-isopentenyl-diphosphate:tRNA isopentenyltransferase (EC 2.5.1.75, 2.5.1.8), encoded by M9Y_02465.

Subsystem: Zeatin biosynthesis